very long chain fatty acid biosynthesis I in Arabidopsis thaliana
Subsystem of ARA (lmarmiesse/TIMViz), a genome-scale metabolic model of Arabidopsis thaliana. It holds 4 reactions and 17 genes.

- Very-Long-Chain-3-Hydroxyacyl-CoAs => Very-Long-Chain-Trans-23-Dehydroacyl-CoA + H2O in the cytosol. RXN-11750 (EC 4.2.1.134), encoded by PAS2 [AT5G10480] or ECH2 [AT1G76150].
- H+ + Very-Long-Chain-Trans-23-Dehydroacyl-CoA + NADPH => Very-long-Chain-234-Saturated-acyl-CoAs + NADP+ in the cytosol. RXN-7711 (EC 1.3.1.93), encoded by GQT-1388 or AT3G45770 or CER10 [AT3G55360].
- Very-long-Chain-234-Saturated-acyl-CoAs + malonyl-CoA => Very-Long-Chain-oxoacyl-CoAs + CoA + CO2 in the cytosol. RXN-7697 (EC 2.3.1.199), encoded by KCS21 [AT5G49070] or KCS7 [AT1G71160] or GQT-325 or GQT-2480 or KCS5 [AT1G25450] or KCS20 [AT5G43760] or KCS2 [AT1G04220] or KCS17 [AT4G34510] or KCS6 [AT1G68530] or KCS1 [AT1G01120] or KCS18 [AT4G34520].
- H+ + Very-Long-Chain-oxoacyl-CoAs + NADPH => Very-Long-Chain-3-Hydroxyacyl-CoAs + NADP+ in the cytosol. RXN-7698 (EC 1.1.1.330), encoded by KCR1 [AT1G67730].